A KEGG organism pathway
Organism: Cryptococcus deneoformans B-3501A (Eukaryotes > Fungi > Basidiomycetes > Tremellomycetes)
Projected from a reference pathway through KEGG orthologs, so not all of it need apply to this organism.

## Reaction sequence 1
1) beta-D-Glucose 6-phosphate => D-Glucono-1,5-lactone 6-phosphate. beta-D-Glucose 6-phosphate + NADP+ <=> D-Glucono-1,5-lactone 6-phosphate + NADPH + H+ (R02736, EC 1.1.1.363, 1.1.1.49). Catalysed by glucose-6-phosphate 1-dehydrogenase: CNBG1480. Alternatively: beta-D-Glucose 6-phosphate + NAD+ <=> D-Glucono-1,5-lactone 6-phosphate + NADH + H+ (R10907, EC 1.1.1.363). Catalysed by glucose-6-phosphate 1-dehydrogenase: CNBG1480.
2) D-Glucono-1,5-lactone 6-phosphate => 6-Phospho-D-gluconate. D-Glucono-1,5-lactone 6-phosphate + H2O <=> 6-Phospho-D-gluconate (R02035, EC 3.1.1.31). Catalysed by 6-phosphogluconolactonase: CNBD2960, CNBE4020.
3) 6-Phospho-D-gluconate => D-Ribulose 5-phosphate. 6-Phospho-D-gluconate + NADP+ <=> D-Ribulose 5-phosphate + CO2 + NADPH + H+ (R01528, EC 1.1.1.44). Catalysed by 6-phosphogluconate dehydrogenase: CNBK2450. Alternatively: 6-Phospho-D-gluconate + NAD+ <=> D-Ribulose 5-phosphate + CO2 + NADH + H+ (R10221, EC 1.1.1.343). Catalysed by 6-phosphogluconate dehydrogenase: CNBK2450.
4) D-Ribulose 5-phosphate <=> D-Xylulose 5-phosphate (R01529, EC 5.1.3.1). Catalysed by ribulose-phosphate 3-epimerase: CNBA6440.
5) From the product of step 3: D-Ribulose 5-phosphate <=> D-Ribose 5-phosphate. D-Ribose 5-phosphate <=> D-Ribulose 5-phosphate (R01056, EC 5.3.1.6). Catalysed by ribose 5-phosphate isomerase A: CNBD1280; ribose 5-phosphate isomerase B: CNBA7880.
6) D-Ribose 5-phosphate + D-Xylulose 5-phosphate <=> Sedoheptulose 7-phosphate + D-Glyceraldehyde 3-phosphate. Sedoheptulose 7-phosphate + D-Glyceraldehyde 3-phosphate <=> D-Ribose 5-phosphate + D-Xylulose 5-phosphate (R01641, EC 2.2.1.1). Catalysed by transketolase: CNBD5360.
7) Sedoheptulose 7-phosphate + D-Glyceraldehyde 3-phosphate <=> D-Erythrose 4-phosphate + D-Fructose 6-phosphate (R08575, EC 2.2.1.2). Catalysed by transaldolase: CNBB0660, CNBK0310.
8) D-Erythrose 4-phosphate + D-Xylulose 5-phosphate <=> D-Fructose 6-phosphate + D-Glyceraldehyde 3-phosphate. D-Fructose 6-phosphate + D-Glyceraldehyde 3-phosphate <=> D-Erythrose 4-phosphate + D-Xylulose 5-phosphate (R01067, EC 2.2.1.1). Catalysed by transketolase: CNBD5360.
9) D-Fructose 6-phosphate <=> alpha-D-Glucose 6-phosphate. alpha-D-Glucose 6-phosphate <=> D-Fructose 6-phosphate (R13199, EC 5.3.1.9). Catalysed by glucose-6-phosphate isomerase: CNBB1690.
10) alpha-D-Glucose 6-phosphate <=> beta-D-Glucose 6-phosphate (R02739, EC 5.3.1.9). Catalysed by glucose-6-phosphate isomerase: CNBB1690.

## Reaction sequence 2 (genes listed for only part of it)
1) D-Ribulose 5-phosphate + Formaldehyde <=> D-arabino-Hex-3-ulose 6-phosphate. Reaction R05338. No gene is listed for this step.
2) D-arabino-Hex-3-ulose 6-phosphate <=> D-Fructose 6-phosphate. Reaction R05339. No gene is listed for this step.
3) D-Fructose 6-phosphate => D-Fructose 1,6-bisphosphate. ATP + D-Fructose 6-phosphate <=> ADP + D-Fructose 1,6-bisphosphate (R00756, EC 2.7.1.11). Catalysed by 6-phosphofructokinase 1: CNBJ2390.
4) D-Fructose 1,6-bisphosphate <=> D-Glyceraldehyde 3-phosphate. D-Fructose 1,6-bisphosphate <=> Glycerone phosphate + D-Glyceraldehyde 3-phosphate (R01068, EC 4.1.2.13). Catalysed by fructose-bisphosphate aldolase, class II: CNBC5390, CNBB5380.

## Further reactions
  D-Ribose 5-phosphate <=> 5-Phospho-alpha-D-ribose 1-diphosphate. ATP + D-Ribose 5-phosphate <=> AMP + 5-Phospho-alpha-D-ribose 1-diphosphate (R01049, EC 2.7.6.1). Catalysed by ribose-phosphate pyrophosphokinase: CNBG2320, CNBL0310.
  D-Xylulose 5-phosphate => D-Glyceraldehyde 3-phosphate. D-Xylulose 5-phosphate + Orthophosphate <=> Acetyl phosphate + D-Glyceraldehyde 3-phosphate + H2O (R01621, EC 4.1.2.9). Catalysed by xylulose-5-phosphate/fructose-6-phosphate phosphoketolase: CNBK3360, CNBE3100.
  D-Fructose 1,6-bisphosphate => D-Fructose 6-phosphate. D-Fructose 1,6-bisphosphate + H2O <=> D-Fructose 6-phosphate + Orthophosphate (R00762, EC 3.1.3.11). Catalysed by fructose-1,6-bisphosphatase I: CNBA0460.
  alpha-D-Glucose 6-phosphate <=> beta-D-Fructose 6-phosphate (R02740, EC 5.3.1.9). Catalysed by glucose-6-phosphate isomerase: CNBB1690.
  D-Gluconic acid => 6-Phospho-D-gluconate. ATP + D-Gluconic acid <=> ADP + 6-Phospho-D-gluconate (R01737, EC 2.7.1.12). Catalysed by gluconokinase: CNBC6830.
  D-Glucono-1,5-lactone => D-Gluconic acid. D-Glucono-1,5-lactone + H2O <=> D-Gluconic acid (R01519, EC 3.1.1.17). Catalysed by gluconolactonase: CNBJ1630.
  alpha-D-Ribose 1-phosphate <=> D-Ribose 5-phosphate (R01057, EC 5.4.2.2). Catalysed by phosphoglucomutase: CNBN0410.

Name of this pathway: Pentose phosphate pathway - Cryptococcus deneoformans B-3501A
KEGG pathway cnb00030
Class: Metabolism > Carbohydrate metabolism

The pentose phosphate pathway is a process of glucose turnover that produces NADPH as reducing equivalents and pentoses as essential parts of nucleotides. There are two different phases in the pathway. One is irreversible oxidative phase in which glucose-6P is converted to ribulose-5P by oxidative decarboxylation, and NADPH is generated. The other is reversible non-oxidative phase in which phosphorylated sugars are interconverted to generate xylulose-5P, ribulose-5P, and ribose-5P. Phosphoribosyl pyrophosphate (PRPP) formed from ribose-5P is an activated compound used in the biosynthesis of histidine and purine/pyrimidine nucleotides. This pathway map also shows the Entner-Doudoroff pathway where 6-P-gluconate is dehydrated and then cleaved into pyruvate and glyceraldehyde-3P.

## Modules complete in this genome
  Pentose phosphate pathway (Pentose phosphate cycle) (M00004)
  PRPP biosynthesis, ribose-5P => PRPP (M00005)
  Pentose phosphate pathway, oxidative phase, glucose-6P => ribulose-5P (M00006)
  Pentose phosphate pathway, non-oxidative phase, fructose-6P => ribose-5P (M00007)
